AGORA 1.03 Hafnia alvei BIDMC 31: Vitamin B6 metabolism
Organism: Hafnia alvei BIDMC 31
13 reactions and 13 genes.

- D-Erythrose 4-phosphate + Water + Nicotinamide adenine dinucleotide <-> 4-Phospho-D-erythronate + 2 proton + Nicotinamide adenine dinucleotide - reduced in the cytosol. Erythrose 4-phosphate dehydrogenase (EC 1.2.1.72), encoded by (g.209992.CDS.1712 or g.209992.CDS.1486) or g.209992.CDS.3144.
- 4-Phospho-D-erythronate + Nicotinamide adenine dinucleotide <-> proton + Nicotinamide adenine dinucleotide - reduced + 2-Oxo-3-hydroxy-4-phosphobutanoate in the cytosol. Erythronate 4-phosphate (4per) dehydrogenase (EC 1.1.1.290), encoded by g.209992.CDS.2931.
- L-glutamate(1-) + 2-Oxo-3-hydroxy-4-phosphobutanoate <-> 2-Oxoglutarate + O-Phospho-4-hydroxy-L-threonine in the cytosol. O-Phospho-4-hydroxy-L-threonine:2-oxoglutarate aminotransferase (EC 2.6.1.52), encoded by g.209992.CDS.1469.
- Water + O-Phospho-4-hydroxy-L-threonine -> 4-Hydroxy-L-threonine + hydrogenphosphate in the cytosol. 4-Hydroxy-L-threonine synthase (EC 4.2.3, 4.2.3.1), encoded by g.209992.CDS.91.
- Nicotinamide adenine dinucleotide + O-Phospho-4-hydroxy-L-threonine <-> 2-Amino-3-oxo-4-phosphonooxybutyrate + proton + Nicotinamide adenine dinucleotide - reduced in the cytosol. NAD-dependent threonine 4-phosphate dehydrogenase, encoded by (g.209992.CDS.307 or g.209992.CDS.1397) or (g.209992.CDS.1397 or g.209992.CDS.307).
- 2-Amino-3-oxo-4-phosphonooxybutyrate + proton -> 3-Amino-2-oxopropyl phosphate + carbon dioxide in the cytosol. 4-hydroxythreonine-4-phosphate dehydrogenase, encoded by g.209992.CDS.1397 or g.209992.CDS.307.
- 3-Amino-2-oxopropyl phosphate + 1-deoxy-D-xylulose 5-phosphate -> 2 Water + proton + Pyridoxine 5-phosphate + hydrogenphosphate in the cytosol. pyridoxine 5-phosphate synthase, encoded by g.209992.CDS.3358.
- O2 + Pyridoxine 5-phosphate -> Hydrogen peroxide + Pyridoxal 5-phosphate in the cytosol. Pyridoxine 5-Phosphate Oxidase, encoded by g.209992.CDS.2356.
- Nicotinamide adenine dinucleotide + Pyridoxine 5-phosphate -> proton + Nicotinamide adenine dinucleotide - reduced + Pyridoxal 5-phosphate in the cytosol. pyridoxine 5-phosphate oxidase (anaerboic, no gene assigned.
- ATP + Pyridoxamine -> ADP + proton + Pyridoxamine 5-phosphate in the cytosol. Pyridoxamine Kinase (EC 2.7.1.35), encoded by (g.209992.CDS.2607 or g.209992.CDS.2347) or g.209992.CDS.747.
- Water + O2 + Pyridoxamine 5-phosphate -> Hydrogen peroxide + Ammonium + Pyridoxal 5-phosphate in the cytosol. Pyridoxamine 5-Phosphate Oxidase, encoded by g.209992.CDS.2356.
- ATP + Pyridoxal -> ADP + proton + Pyridoxal 5-phosphate in the cytosol. Pyridoxal Kinase (EC 2.7.1.35), encoded by (g.209992.CDS.2607 or g.209992.CDS.2347) or g.209992.CDS.747.
- ATP + Pyridoxine -> ADP + proton + Pyridoxine 5-phosphate in the cytosol. Pyridoxine Kinase (EC 2.7.1.35), encoded by (g.209992.CDS.2607 or g.209992.CDS.2347) or g.209992.CDS.747.